One subsystem of Path2Models BMID000000141439, a genome-scale metabolic model of Rhodopseudomonas palustris (strain ATCC BAA-98 / CGA009): 4 reactions and 4 genes.
The model assigns no subsystems; reactions are grouped by the KEGG pathway of their KEGG reaction, so a group may be only a fragment of its pathway. Arrows are two-way because the pipeline did not curate directions.

1. dienelactone hydrolase, EC 3.1.1.45
   H2O + 3-Chloro-2-methyldienelactone ⇌ H(+) + 3-chloro-2-methyl-maleylacetate  (intracellular)
   Genes: RPA1194 or RPA4832

2. dienelactone hydrolase, EC 3.1.1.-, 3.1.1.45
   H2O + 2-chloro-5-methyl-dienelactone ⇌ H(+) + 2-chloro-5-methyl-maleylacetate  (intracellular)
   Genes: RPA1194 or RPA4832

3. Toluene,NADPH:oxogen oxidoreductase (3-hydroxylating), EC 1.14.13.-
   H2O + 3-phenylphenol + NADP(+) ⇌ H(+) + dioxygen + NADPH + toluene  (intracellular)
   Genes: RPA1117

4. toluene,NADH:oxygen oxidoreductase (1,2-hydroxylating), EC 1.14.12.11
   H(+) + NADH(2-) + dioxygen + toluene ⇌ toluene-cis-1,2-dihydrodiol + NAD(+)  (intracellular)
   Genes: RPA3782

Genes: RPA3782, RPA1194, RPA4832, RPA1117

Subsystem: Toluene degradation